Path2Models BMID000000141100: Biosynthesis of ansamycins
Organism: Dickeya dadantii (strain Ech703)
1 reaction and 4 genes.
The model assigns no subsystems; reactions are grouped by the KEGG pathway of their KEGG reaction, so a group may be only a fragment of its pathway. Arrows are two-way because the pipeline did not curate directions.

1. sedoheptulose-7-phosphate:D-glyceraldehyde-3-phosphate glycolaldehydetransferase, EC 2.2.1.-, 2.2.1.1
   sedoheptulose 7-phosphate(2-) + 1-deoxy-1-imino-D-erythrose 4-phosphate ⇌ 3-amino-3-deoxy-D-fructose 6-phosphate + D-ribose 5-phosphate  (intracellular)
   Genes: Dd703_0552 or Dd703_2148 or Dd703_3528 or Dd703_3529

Genes: Dd703_0552, Dd703_2148, Dd703_3528, Dd703_3529